One subsystem of seed_model_SEED_model (FarukEfe/McMasterU-iGEM-2025-Modelling), a genome-scale metabolic model of an organism or community that the file does not name: 4 reactions.
The model file names no subsystems; reactions are grouped by the subsystem or pathway that their identifiers have in BiGG, VMH, KEGG or MetaCyc, so a group may be only a fragment of its pathway.

1. UTP:alpha-D-glucose-1-phosphate uridylyltransferase, EC 2.7.7.9
   UTP + Glucose-1-phosphate ⇌ PPi + UDP-glucose  (cytosol_0)
   Genes: unknown gene

2. UDP glucose NAD plus 6 oxidoreductase, EC 1.1.1.22
   H2O + 2 NAD + UDP-glucose ⇌ 2 NADH + 3 H+ + UDPglucuronate  (cytosol_0)
   Genes: unknown gene

3. UTP:1-phospho-alpha-D-glucuronate uridylyltransferase, EC 2.7.7.44
   UTP + 1-Phospho-alpha-D-glucuronate ⇌ PPi + UDPglucuronate  (cytosol_0)
   Genes: unknown gene

4. ATP:D-glucuronate 1-phosphotransferase, EC 2.7.1.43
   ATP + beta-D-Glucuronic acid → ADP + H+ + 1-Phospho-alpha-D-glucuronate  (cytosol_0)
   Genes: unknown gene

Subsystem: Pentose and glucuronate interconversions